# RNA polymerase - Endozoicomonas sp. GU-1
KEGG pathway eng03020
Organism: Endozoicomonas sp. GU-1 (Prokaryotes > Bacteria > other Gammaproteobacteria > Endozoicomonas)
The steps and any description are KEGG's general ones. This genome's genes are matched to them by orthology.
Only part of this genome's gene assignments is listed here.
Class: Genetic Information Processing > Transcription

Genes
* rpoA (O2T12_03720): DNA-directed RNA polymerase subunit alpha [K03040; EC 2.7.7.6]
* rpoB (O2T12_03290): DNA-directed RNA polymerase subunit beta [K03043; EC 2.7.7.6]
* rpoC (O2T12_03295): DNA-directed RNA polymerase subunit beta' [K03046; EC 2.7.7.6]
* rpoZ (O2T12_00175): DNA-directed RNA polymerase subunit omega [K03060; EC 2.7.7.6]
